PWY-8279 in an organism or community that the file does not name
Subsystem of GCA_006742065.1 (dienerlab/2026_strain_course), a genome-scale metabolic model of an organism or community that the file does not name. It holds 113 reactions and 9 genes.

- ATP + CoA + Butyrate => PPi + H+ + AMP + Butyryl-CoA in the cytosol. Butanoate:CoA ligase (AMP-forming) (EC 6.2.1.2, 6.2.1.3), no gene assigned.
- ATP + CoA + Palmitate => PPi + H+ + AMP + Palmitoyl-CoA in the cytosol. Palmitate:CoA ligase (AMP-forming) (EC 6.2.1.2, 6.2.1.3), no gene assigned.
- ATP + CoA + fa1 => PPi + AMP + fa1coa in the cytosol. FACOAL140(ISO) (EC 6.2.1.2, 6.2.1.3), no gene assigned.
- ATP + CoA + fa4 => PPi + AMP + fa4coa in the cytosol. FACOAL150(anteiso) (EC 6.2.1.2, 6.2.1.3), no gene assigned.
- ATP + CoA + fa3 => PPi + AMP + fa3coa in the cytosol. FACOAL150(ISO) (EC 6.2.1.2, 6.2.1.3), no gene assigned.
- ATP + CoA + fa6 => PPi + AMP + fa6coa in the cytosol. FACOAL160(ISO) (EC 6.2.1.2, 6.2.1.3), no gene assigned.
- ATP + CoA + fa12 => PPi + AMP + fa12coa in the cytosol. FACOAL170(anteiso) (EC 6.2.1.2, 6.2.1.3), no gene assigned.
- ATP + CoA + fa11 => PPi + AMP + fa11coa in the cytosol. FACOAL170(ISO) (EC 6.2.1.2, 6.2.1.3), no gene assigned.
- (R)-3-Hydroxybutanoyl-[acyl-carrier protein] => H2O + But-2-enoyl-[acyl-carrier protein] in the cytosol. (3R)-3-Hydroxybutanoyl-[acyl-carrier-protein] hydro-lyase (EC 4.2.1.59), encoded by AP019716_1_2527.
- H+ + NADPH + But-2-enoyl-[acyl-carrier protein] => NADP + Butyryl-ACP in the cytosol. Butyryl-[acyl-carrier protein]:malonyl-CoA C-acyltransferase(decarboxylating, oxoacyl- and enoyl-reducing and thioester-hydrolysing) (EC 1.3.1.10, 1.3.1.104, 1.3.1.39), encoded by AP019716_1_2532.
- H+ + Butyryl-ACP + Malonyl-acyl-carrierprotein- => CO2 + 3-Oxohexanoyl-[acp] + ACP in the cytosol. butyryl-[acyl-carrier protein]:malonyl-[acyl-carrier-protein] C-acyltransferase (decarboxylating) (EC 2.3.1.179, 2.3.1.41), encoded by AP019716_1_2529 or AP019716_1_2530 or AP019716_1_2534 or AP019716_1_594.
- NADP + D-3-Hydroxyhexanoyl-[acp] <=> H+ + NADPH + 3-Oxohexanoyl-[acp] in the cytosol. (3R)-3-Hydroxyhexanoyl-[acyl-carrier-protein]:NADP+ oxidoreductase (EC 1.1.1.100), encoded by AP019716_1_2530 or AP019716_1_594.
- (R)-3-Hydroxyacyl-[acyl-carrier protein] <=> H2O + But-2-enoyl-[acyl-carrier protein] in the cytosol. 3-hydroxyacyl-[acyl-carrier-protein] dehydratase (n-C4:0) (EC 4.2.1.59), encoded by AP019716_1_2527.
- D-3-Hydroxyhexanoyl-[acp] <=> H2O + (2E)-Hexenoyl-[acp] in the cytosol. (3R)-3-Hydroxybutanoyl-[acyl-carrier-protein] hydro-lyase (EC 4.2.1.59), encoded by AP019716_1_2527 or AP019716_1_2530 or AP019716_1_594.
- H+ + NADPH + (2E)-Hexenoyl-[acp] => NADP + Hexanoyl-ACP in the cytosol. Hexanoyl-[acyl-carrier protein]:oxoacyl- and enoyl-reducing and thioester-hydrolysing) (EC 2.3.1.85, 2.3.1.86), encoded by AP019716_1_2532 or AP019716_1_594.
- H+ + Hexanoyl-ACP + Malonyl-acyl-carrierprotein- => CO2 + 3-oxooctanoyl-acp + ACP in the cytosol. hexanoyl-[acyl-carrier protein]:malonyl-[acyl-carrier-protein] C-acyltransferase (decarboxylating) (EC 2.3.1.179, 2.3.1.41), encoded by AP019716_1_2529 or AP019716_1_2530 or AP019716_1_2534 or AP019716_1_594.
- NADP + (R)-3-Hydroxyoctanoyl-[acyl-carrier protein] <=> H+ + NADPH + 3-oxooctanoyl-acp in the cytosol. (3R)-3-Hydroxyoctanoyl-[acyl-carrier-protein]:NADP+ oxidoreductase (EC 1.1.1.100), encoded by AP019716_1_2530 or AP019716_1_594.
- R-3-hydroxypalmitoyl-acyl-carrierprotein- <=> H2O + (2E)-Hexadecenoyl-[acp] in the cytosol. (3R)-3-Hydroxypalmitoyl-[acyl-carrier-protein] hydro-lyase (EC 4.2.1.59), encoded by AP019716_1_2527 or AP019716_1_2530 or AP019716_1_594.
- H+ + NADPH + (2E)-Hexadecenoyl-[acp] => NADP + hexadecanoyl-acp in the cytosol. Hexadecanoyl-[acyl-carrier protein:malonyl-CoA C-acyltransferase(decarboxylating, oxoacyl- and enoyl-reducing and thioester-hydrolysing) (EC 2.3.1.85, 2.3.1.86), encoded by AP019716_1_2532 or AP019716_1_594.
- H+ + NADPH + (2E)-Hexadecenoyl-[acp] <=> NADP + Palmitoyl-ACP in the cytosol. trans hexadecenoyl-[acp] reductase (NADPH, B-specific) (EC 1.3.1.10, 1.3.1.104, 1.3.1.39), encoded by AP019716_1_2532.
- H+ + Malonyl-acyl-carrierprotein- + Palmitoyl-ACP => CO2 + ACP + 3-Oxooctadecanoyl-[acyl-carrier protein] in the cytosol. 3-oxoacyl-[acyl-carrier-protein] synthase (n-C18:0) (EC 2.3.1.179, 2.3.1.41), encoded by AP019716_1_2529.
- H+ + NADPH + 3-Oxooctadecanoyl-[acyl-carrier protein] <=> NADP + R-3-Hydroxyoctadecanoyl-acyl-carrierprotein- in the cytosol. 3-oxoacyl-[acyl-carrier-protein] reductase (n-C18:0) (EC 1.1.1.100), encoded by AP019716_1_2530.
- R-3-Hydroxyoctadecanoyl-acyl-carrierprotein- => H2O + trans-octadec-2-enoyl-[acyl-carrier protein] in the cytosol. 3-hydroxyacyl-[acyl-carrier-protein] dehydratase (n-C18:0) (EC 4.2.1.59), encoded by AP019716_1_2527.
- (R)-3-Hydroxyoctanoyl-[acyl-carrier protein] => H2O + (2E)-Octenoyl-[acp] in the cytosol. (3R)-3-Hydroxybutanoyl-[acyl-carrier-protein] hydro-lyase (EC 4.2.1.59), encoded by AP019716_1_2527 or AP019716_1_2530 or AP019716_1_594.
- H+ + NADPH + (2E)-Octenoyl-[acp] => NADP + Octanoyl-ACP in the cytosol. Octanoyl-[acyl-carrier protein]:malonyl-CoA C-acyltransferase(decarboxylating, oxoacyl- and enoyl-reducing and thioester-hydrolysing) (EC 2.3.1.85, 2.3.1.86), encoded by AP019716_1_2532 or AP019716_1_594.
- H+ + Octanoyl-ACP + Malonyl-acyl-carrierprotein- => CO2 + 3-oxodecanoyl-acp + ACP in the cytosol. Octanoyl-[acyl-carrier protein]:malonyl-[acyl-carrier-protein] C-acyltransferase (decarboxylating) (EC 2.3.1.179, 2.3.1.41), encoded by AP019716_1_2529 or AP019716_1_2530 or AP019716_1_2534 or AP019716_1_594.
- H+ + NADPH + 3-oxodecanoyl-acp => NADP + (R)-3-Hydroxydecanoyl-[acyl-carrier protein] in the cytosol. (3R)-3-Hydroxydecanoyl-[acyl-carrier-protein]:NADP+ oxidoreductase (EC 1.1.1.100), encoded by AP019716_1_2530 or AP019716_1_594.
- (R)-3-Hydroxydecanoyl-[acyl-carrier protein] <=> H2O + (2E)-Decenoyl-[acp] in the cytosol. (3R)-3-Hydroxybutanoyl-[acyl-carrier-protein] hydro-lyase (EC 4.2.1.59), encoded by AP019716_1_2527 or AP019716_1_2530 or AP019716_1_594.
- H+ + NADPH + (2E)-Decenoyl-[acp] => NADP + Decanoyl-ACP in the cytosol. Decanoyl-[acyl-carrier protein]:malonyl-CoA C-acyltransferase(decarboxylating, oxoacyl- and enoyl-reducing and thioester-hydrolysing) (EC 2.3.1.85, 2.3.1.86), encoded by AP019716_1_2532 or AP019716_1_594.
- H+ + Decanoyl-ACP + Malonyl-acyl-carrierprotein- => CO2 + 3-oxododecanoyl-acp + ACP in the cytosol. Decanoyl-[acyl-carrier protein]:malonyl-[acyl-carrier-protein] C-acyltransferase (decarboxylating) (EC 2.3.1.179, 2.3.1.41), encoded by AP019716_1_2529 or AP019716_1_2530 or AP019716_1_2534 or AP019716_1_594.
- NADP + D-3-Hydroxydodecanoyl-[acp] <=> H+ + NADPH + 3-oxododecanoyl-acp in the cytosol. (3R)-3-Hydroxydodecanoyl-[acyl-carrier-protein]:NADP+ oxidoreductase (EC 1.1.1.100), encoded by AP019716_1_2530 or AP019716_1_594.
- H2O + Decanoyl-ACP => H+ + ACP + Decanoate in the cytosol. fatty-acyl-ACP hydrolase (EC 3.1.2.14), no gene assigned.
- ATP + CoA + Decanoate => PPi + H+ + AMP + Decanoyl-CoA in the cytosol. fatty-acid--CoA ligase (decanoate), peroxisomal (EC 6.2.1.2, 6.2.1.3), no gene assigned.
- H2O + Octanoyl-ACP => H+ + ACP + octanoate in the cytosol. fatty-acyl-ACP hydrolase (EC 3.1.2.14), no gene assigned.
- ATP + CoA + octanoate => PPi + H+ + AMP + Octanoyl-CoA in the cytosol. octanoyl-CoA ligase (EC 6.2.1.2, 6.2.1.3), no gene assigned.
- HMA <=> H2O + (2E)-Tetradecenoyl-[acp] in the cytosol. (3R)-3-Hydroxypalmitoyl-[acyl-carrier-protein] hydro-lyase (EC 4.2.1.59), encoded by AP019716_1_2527 or AP019716_1_2530 or AP019716_1_594.
- H+ + NADPH + (2E)-Tetradecenoyl-[acp] => NADP + Myristoyl-ACP in the cytosol. Tetradecanoyl-[acyl-carrier protein]:malonyl-CoA C-acyltransferase(decarboxylating, oxoacyl- and enoyl-reducing and thioester-hydrolysing) (EC 2.3.1.85, 2.3.1.86), encoded by AP019716_1_2532 or AP019716_1_594.
- H+ + Myristoyl-ACP + Malonyl-acyl-carrierprotein- => CO2 + 3-oxohexadecanoyl-acp + ACP in the cytosol. Tetradecanoyl-[acyl-carrier protein]:malonyl-[acyl-carrier-protein] C-acyltransferase (decarboxylating) (EC 2.3.1.179, 2.3.1.41), encoded by AP019716_1_2529 or AP019716_1_2530 or AP019716_1_2534 or AP019716_1_594.
- NADP + R-3-hydroxypalmitoyl-acyl-carrierprotein- <=> H+ + NADPH + 3-oxohexadecanoyl-acp in the cytosol. (3R)-3-Hydroxypalmitoyl-[acyl-carrier-protein]:NADP+ oxidoreductase (EC 1.1.1.100), encoded by AP019716_1_2530 or AP019716_1_594.
- H2O + Myristoyl-ACP => H+ + ACP + Myristic acid in the cytosol. fatty-acyl-ACP hydrolase (EC 3.1.2.14), no gene assigned.
- ATP + CoA + Myristic acid => PPi + H+ + AMP + Myristoyl-CoA in the cytosol. acyl-coenzyme A ligase (EC 6.2.1.2, 6.2.1.3), no gene assigned.
- NADP + (R)-3-Hydroxybutanoyl-[acyl-carrier protein] <=> H+ + NADPH + Acetoacetyl-ACP in the cytosol. (3R)-3-Hydroxybutanoyl-[acyl-carrier protein]:NADP+ oxidoreductase (EC 1.1.1.100), encoded by AP019716_1_2530 or AP019716_1_594.
- NADP + HMA <=> H+ + NADPH + 3-oxotetradecanoyl-acp in the cytosol. (3R)-3-Hydroxytetradecanoyl-[acyl-carrier-protein]:NADP+ oxidoreductase (EC 1.1.1.100), encoded by AP019716_1_2530 or AP019716_1_594.
- H+ + Malonyl-acyl-carrierprotein- + Acetyl-ACP => CO2 + Acetoacetyl-ACP + ACP in the cytosol. Acyl-[acyl-carrier-protein]:malonyl-[acyl-carrier-protein] C-acyltransferase (decarboxylating) (EC 2.3.1.179, 2.3.1.41), encoded by AP019716_1_2529 or AP019716_1_2530 or AP019716_1_2534 or AP019716_1_594.
- H+ + NADPH + (2E)-Dodecenoyl-[acp] => NADP + Dodecanoyl-ACP in the cytosol. Dodecanoyl-[acyl-carrier protein]: malonyl-CoA C-acyltransferase(decarboxylating, oxoacyl- and enoyl-reducing and thioester-hydrolysing) (EC 2.3.1.85, 2.3.1.86), encoded by AP019716_1_2532 or AP019716_1_594.
- H+ + Dodecanoyl-ACP + Malonyl-acyl-carrierprotein- => CO2 + 3-oxotetradecanoyl-acp + ACP in the cytosol. dodecanoyl-[acyl-carrier-protein]:malonyl-[acyl-carrier-protein] C-acyltransferase (decarboxylating) (EC 2.3.1.179, 2.3.1.41), encoded by AP019716_1_2529 or AP019716_1_2530 or AP019716_1_2534 or AP019716_1_594.
- H2O + Dodecanoyl-ACP => H+ + ACP + ddca in the cytosol. Dodecanoyl-[acyl-carrier-protein] hydrolase (EC 3.1.2.21), encoded by AP019716_1_2796 or AP019716_1_314 or AP019716_1_3256.
- ATP + CoA + ddca => PPi + H+ + AMP + Lauroyl-CoA in the cytosol. acyl-coenzyme A ligase (EC 6.2.1.2, 6.2.1.3), no gene assigned.
- H+ + NADPH + 4-methyl-3-oxo-hexanoyl-ACP <=> NADP + 4-methyl-3-hydroxy-hexanoyl-ACP in the cytosol. 4-methyl-3-oxo-hexanoyl-ACP:NADP+ oxidoreductase (EC 1.1.1.100), encoded by AP019716_1_2530.
- H+ + NADPH + 6-methyl-3-oxo-octanoyl-ACP <=> NADP + 6-methyl-3-hydroxy-octanoyl-ACP in the cytosol. 6-methyl-3-oxo-octanoyl-ACP:NADP+ oxidoreductase (EC 1.1.1.100), encoded by AP019716_1_2530.
- H+ + NADPH + 8-methyl-3-oxo-decanoyl-ACP <=> NADP + 8-methyl-3-hydroxy-decanoyl-ACP in the cytosol. 8-methyl-3-oxo-decanoyl-ACP:NADP+ oxidoreductase (EC 1.1.1.100), encoded by AP019716_1_2530.
- H+ + NADPH + 10-methyl-3-oxo-dodecanoyl-ACP <=> NADP + 10-methyl-3-hydroxy-dodecanoyl-ACP in the cytosol. 10-methyl-3-oxo-dodecanoyl-ACP:NADP+ oxidoreductase (EC 1.1.1.100), encoded by AP019716_1_2530.
- H+ + NADPH + 12-methyl-3-oxo-tetra-decanoyl-ACP <=> NADP + 12-methyl-3-hydroxy-tetra-decanoyl-ACP in the cytosol. 12-methyl-3-oxo-tetra-decanoyl-ACP:NADP+ oxidoreductase (EC 1.1.1.100), encoded by AP019716_1_2530.
- H+ + NADPH + 14-methyl-3-oxo-hexa-decanoyl-ACP <=> NADP + 14-methyl-3-hydroxy-hexa-decanoyl-ACP in the cytosol. 14-methyl-3-oxo-hexa-decanoyl-ACP:NADP+ oxidoreductase (EC 1.1.1.100), encoded by AP019716_1_2530.
- H+ + NADPH + 5-methyl-3-oxo-hexanoyl-ACP <=> NADP + 5-methyl-3-hydroxy-hexanoyl-ACP in the cytosol. 5-methyl-3-oxo-hexanoyl-ACP:NADP+ oxidoreductase (EC 1.1.1.100), encoded by AP019716_1_2530.
- H+ + NADPH + 7-methyl-3-oxo-octanoyl-ACP <=> NADP + 7-methyl-3-hydroxy-octanoyl-ACP in the cytosol. 7-methyl-3-oxo-octanoyl-ACP:NADP+ oxidoreductase (EC 1.1.1.100), encoded by AP019716_1_2530.
- H+ + NADPH + 9-methyl-3-oxo-decanoyl-ACP <=> NADP + 9-methyl-3-hydroxy-decanoyl-ACP in the cytosol. 9-methyl-3-oxo-decanoyl-ACP:NADP+ oxidoreductase (EC 1.1.1.100), encoded by AP019716_1_2530.
- H+ + NADPH + 11-methyl-3-oxo-dodecanoyl-ACP <=> NADP + 11-methyl-3-hydroxy-dodecanoyl-ACP in the cytosol. 11-methyl-3-oxo-dodecanoyl-ACP:NADP+ oxidoreductase (EC 1.1.1.100), encoded by AP019716_1_2530.
- H+ + NADPH + 13-methyl-3-oxo-tetra-decanoyl-ACP <=> NADP + 13-methyl-3-hydroxy-tetra-decanoyl-ACP in the cytosol. 13-methyl-3-oxo-tetra-decanoyl-ACP:NADP+ oxidoreductase (EC 1.1.1.100), encoded by AP019716_1_2530.
- H+ + NADPH + 15-methyl-3-oxo-hexa-decanoyl-ACP <=> NADP + 15-methyl-3-hydroxy-hexa-decanoyl-ACP in the cytosol. 15-methyl-3-oxo-hexa-decanoyl-ACP:NADP+ oxidoreductase (EC 1.1.1.100), encoded by AP019716_1_2530.
- H+ + NADPH + 4-methyl-3-oxo-pentanoyl-ACP <=> NADP + 4-methyl-3-hydroxy-pentanoyl-ACP in the cytosol. 4-methyl-3-oxo-pentanoyl-ACP:NADP+ oxidoreductase (EC 1.1.1.100), encoded by AP019716_1_2530.
- H+ + NADPH + 6-methyl-3-oxo-heptanoyl-ACP <=> NADP + 6-methyl-3-hydroxy-heptanoyl-ACP in the cytosol. 6-methyl-3-oxo-heptanoyl-ACP:NADP+ oxidoreductase (EC 1.1.1.100), encoded by AP019716_1_2530.
- H+ + NADPH + 8-methyl-3-oxo-nonanoyl-ACP <=> NADP + 8-methyl-3-hydroxy-nonanoyl-ACP in the cytosol. 8-methyl-3-oxo-nonanoyl-ACP:NADP+ oxidoreductase (EC 1.1.1.100), encoded by AP019716_1_2530.
- H+ + NADPH + 10-methyl-3-oxo-undecanoyl-ACP <=> NADP + 10-methyl-3-hydroxy-undecanoyl-ACP in the cytosol. 10-methyl-3-oxo-undecanoyl-ACP:NADP+ oxidoreductase (EC 1.1.1.100), encoded by AP019716_1_2530.
- H+ + NADPH + 12-methyl-3-oxo-tridecanoyl-ACP <=> NADP + 12-methyl-3-hydroxy-tridecanoyl-ACP in the cytosol. 12-methyl-3-oxo-tridecanoyl-ACP:NADP+ oxidoreductase (EC 1.1.1.100), encoded by AP019716_1_2530.
- H+ + NADPH + 14-methyl-3-oxo-pentadecanoyl-ACP <=> NADP + 14-methyl-3-hydroxy-pentadecanoyl-ACP in the cytosol. 14-methyl-3-oxo-pentadecanoyl-ACP:NADP+ oxidoreductase (EC 1.1.1.100), encoded by AP019716_1_2530.
- H+ + NADPH + 3-Oxooctodecanoyl-ACP <=> NADP + 3-Hydroxyoctodecanoyl-ACP in the cytosol. 3-Hydroxyoctodecanoyl-ACP:NADP+ oxidoreductase (EC 1.1.1.100), encoded by AP019716_1_2530.
- H+ + NADPH + trans-2,3-Dehydroacyl-[acyl-carrier protein] => NADP + Acyl-[acyl-carrier protein] in the cytosol. Acyl-[acyl-carrier protein]:NADP+ oxidoreductase (A-specific) (EC 1.3.1.10, 1.3.1.104, 1.3.1.39), encoded by AP019716_1_2532.
- R-3-hydroxypalmitoyl-acyl-carrierprotein- <=> H2O + 2-Hexadecenoyl-[acyl-carrier protein] in the cytosol. (3R)-3-Hydroxypalmitoyl-[acyl-carrier protein] hydro-lyase (EC 4.2.1.59), encoded by AP019716_1_2527.
- H+ + Malonyl-acyl-carrierprotein- + cis-dec-3-enoyl-[acyl-carrier protein] => CO2 + ACP + 3-oxo-cis-dodec-5-enoyl-[acyl-carrier protein] in the cytosol. 3-oxoacyl-[acyl-carrier-protein] synthase (n-C12:1) (EC 2.3.1.179, 2.3.1.41), encoded by AP019716_1_2529.
- H+ + NADPH + 3-oxo-cis-dodec-5-enoyl-[acyl-carrier protein] <=> NADP + (R)-3-hydroxy-cis-dodec-5-enoyl-[acyl-carrier protein] in the cytosol. 3-oxoacyl-[acyl-carrier-protein] reductase (n-C12:1) (EC 1.1.1.100), encoded by AP019716_1_2530.
- (R)-3-hydroxy-cis-dodec-5-enoyl-[acyl-carrier protein] => H2O + trans-3-cis-5-dodecenoyl-[acyl-carrier protein] in the cytosol. 3-hydroxyacyl-[acyl-carrier-protein] dehydratase (n-C12:1) (EC 4.2.1.59), encoded by AP019716_1_2527.
- H+ + NADPH + trans-3-cis-5-dodecenoyl-[acyl-carrier protein] <=> NADP + cis-dodec-5-enoyl-[acyl-carrier protein] in the cytosol. enoyl-[acyl-carrier-protein] reductase (NADPH) (n-C12:1) (EC 1.3.1.10, 1.3.1.104, 1.3.1.39), encoded by AP019716_1_2532.
- H+ + Malonyl-acyl-carrierprotein- + cis-dodec-5-enoyl-[acyl-carrier protein] => CO2 + ACP + 3-oxo-cis-myristol-7-eoyl-[acyl-carrier protein] in the cytosol. 3-oxoacyl-[acyl-carrier-protein] synthase (n-C14:1) (EC 2.3.1.179, 2.3.1.41), encoded by AP019716_1_2529.
- H+ + NADPH + 3-oxo-cis-myristol-7-eoyl-[acyl-carrier protein] <=> NADP + (R)-3-hydroxy-cis-myristol-7-eoyl-[acyl-carrier protein] in the cytosol. 3-oxoacyl-[acyl-carrier-protein] reductase (n-C14:1) (EC 1.1.1.100), encoded by AP019716_1_2530.
- (R)-3-hydroxy-cis-myristol-7-eoyl-[acyl-carrier protein] => H2O + trans-3-cis-7-myristoleoyl-[acyl-carrier protein] in the cytosol. 3-hydroxyacyl-[acyl-carrier-protein] dehydratase (n-C14:1) (EC 4.2.1.59), encoded by AP019716_1_2527.
- H+ + NADPH + trans-3-cis-7-myristoleoyl-[acyl-carrier protein] <=> NADP + Tetradecenoyl-ACP in the cytosol. enoyl-[acyl-carrier-protein] reductase (NADPH) (n-C14:1) (EC 1.3.1.10, 1.3.1.104, 1.3.1.39), encoded by AP019716_1_2532.
- H+ + Malonyl-acyl-carrierprotein- + Tetradecenoyl-ACP => CO2 + ACP + 3-oxo-cis-palm-9-eoyl-[acyl-carrier protein] in the cytosol. 3-oxoacyl-[acyl-carrier-protein] synthase (n-C16:1) (EC 2.3.1.179, 2.3.1.41), encoded by AP019716_1_2529.
- H+ + NADPH + 3-oxo-cis-palm-9-eoyl-[acyl-carrier protein] <=> NADP + (R)-3-hydroxy-cis-palm-9-eoyl-[acyl-carrier protein] in the cytosol. 3-oxoacyl-[acyl-carrier-protein] reductase (n-C16:1) (EC 1.1.1.100), encoded by AP019716_1_2530.
- (R)-3-hydroxy-cis-palm-9-eoyl-[acyl-carrier protein] => H2O + trans-3-cis-9-palmitoleoyl-[acyl-carrier protein] in the cytosol. 3-hydroxyacyl-[acyl-carrier-protein] dehydratase (n-C16:1) (EC 4.2.1.59), encoded by AP019716_1_2527.
- H+ + NADPH + trans-3-cis-9-palmitoleoyl-[acyl-carrier protein] <=> NADP + Hexadecenoyl-ACP in the cytosol. enoyl-[acyl-carrier-protein] reductase (NADPH) (n-C16:1) (EC 1.3.1.10, 1.3.1.104, 1.3.1.39), encoded by AP019716_1_2532.
- H+ + Malonyl-acyl-carrierprotein- + Hexadecenoyl-ACP => CO2 + ACP + 3-oxo-cis-vacc-11-enoyl-[acyl-carrier protein] in the cytosol. 3-oxoacyl-[acyl-carrier-protein] synthase (n-C18:1) (EC 2.3.1.179, 2.3.1.41), encoded by AP019716_1_2529.
- H+ + NADPH + 3-oxo-cis-vacc-11-enoyl-[acyl-carrier protein] <=> NADP + (R)-3-hydroxy-cis-vacc-11-enoyl-[acyl-carrier protein] in the cytosol. 3-oxoacyl-[acyl-carrier-protein] reductase (n-C18:1) (EC 1.1.1.100), encoded by AP019716_1_2530.
- (R)-3-hydroxy-cis-vacc-11-enoyl-[acyl-carrier protein] => H2O + trans-3-cis-11-vacceoyl-[acyl-carrier protein] in the cytosol. 3-hydroxyacyl-[acyl-carrier-protein] dehydratase (n-C18:1) (EC 4.2.1.59), encoded by AP019716_1_2527.
- H+ + NADPH + trans-3-cis-11-vacceoyl-[acyl-carrier protein] <=> NADP + Octadecenoyl-ACP in the cytosol. enoyl-[acyl-carrier-protein] reductase (NADPH) (n-C18:1) (EC 1.3.1.10, 1.3.1.104, 1.3.1.39), encoded by AP019716_1_2532.
- ATP [cytosol] + CoA [cytosol] + H+ [extracellular space] + Decanoate [extracellular space] => PPi [cytosol] + 2 H+ [cytosol] + AMP [cytosol] + Decanoyl-CoA [cytosol]. fatty-acid-CoA ligase (decanoate transport via vectoral Co-A coupling) (EC 6.2.1.2, 6.2.1.3), no gene assigned.
- ATP [cytosol] + CoA [cytosol] + H+ [extracellular space] + ddca [extracellular space] => PPi [cytosol] + 2 H+ [cytosol] + AMP [cytosol] + Lauroyl-CoA [cytosol]. fatty-acid-CoA ligase (dodecanoate transport via vectoral Co-A coupling) (EC 6.2.1.2, 6.2.1.3), no gene assigned.
- ATP [cytosol] + CoA [cytosol] + H+ [extracellular space] + Myristic acid [extracellular space] => PPi [cytosol] + 2 H+ [cytosol] + AMP [cytosol] + Myristoyl-CoA [cytosol]. fatty-acid-CoA ligase (tetradecanoate transport via vectoral Co-A coupling) (EC 6.2.1.2, 6.2.1.3), no gene assigned.
- ATP [cytosol] + CoA [cytosol] + H+ [extracellular space] + tetradecenoate [extracellular space] => PPi [cytosol] + H+ [cytosol] + AMP [cytosol] + Tetradecenoyl-CoA [cytosol]. fatty-acid-CoA ligase (tetradecenoate transport via vectoral Co-A coupling) (EC 6.2.1.2, 6.2.1.3), no gene assigned.
- ATP [cytosol] + CoA [cytosol] + H+ [extracellular space] + Palmitate [extracellular space] => PPi [cytosol] + 2 H+ [cytosol] + AMP [cytosol] + Palmitoyl-CoA [cytosol]. fatty-acid-CoA ligase (hexadecanoate transport via vectoral Co-A coupling) (EC 6.2.1.2, 6.2.1.3), no gene assigned.
- ATP [cytosol] + CoA [cytosol] + H+ [extracellular space] + hexadecenoate [extracellular space] => PPi [cytosol] + H+ [cytosol] + AMP [cytosol] + Hexadecenoyl-CoA [cytosol]. fatty-acid-CoA ligase (hexadecenoate transport via vectoral Co-A coupling) (EC 6.2.1.2, 6.2.1.3), no gene assigned.
- ATP [cytosol] + CoA [cytosol] + H+ [extracellular space] + ocdca [extracellular space] => PPi [cytosol] + 2 H+ [cytosol] + AMP [cytosol] + strcoa [cytosol]. fatty-acid-CoA ligase (octadecanoate transport via vectoral Co-A coupling) (EC 6.2.1.2, 6.2.1.3), no gene assigned.
- ATP [cytosol] + CoA [cytosol] + H+ [extracellular space] + octadecenoate [extracellular space] => PPi [cytosol] + H+ [cytosol] + AMP [cytosol] + Octadecenoyl-CoA [cytosol]. fatty-acid-CoA ligase (octadecenoate transport via vectoral Co-A coupling) (EC 6.2.1.2, 6.2.1.3), no gene assigned.
- ATP [cytosol] + CoA [cytosol] + H+ [extracellular space] + Hexanoate [extracellular space] => PPi [cytosol] + 2 H+ [cytosol] + AMP [cytosol] + Hexanoyl-CoA [cytosol]. fatty-acid-CoA ligase (hexanoate transport via vectoral Co-A coupling) (EC 6.2.1.2, 6.2.1.3), no gene assigned.
- ATP [cytosol] + CoA [cytosol] + H+ [extracellular space] + octanoate [extracellular space] => PPi [cytosol] + 2 H+ [cytosol] + AMP [cytosol] + Octanoyl-CoA [cytosol]. fatty-acid-CoA ligase (octanoate transport via vectoral Co-A coupling) (EC 6.2.1.2, 6.2.1.3), no gene assigned.
- ATP + CoA + octadecynoate => PPi + AMP + Octadecynoyl-CoA in the cytosol. fatty-acid--CoA ligase (octadecynoate) (EC 6.2.1.2, 6.2.1.3), no gene assigned.
- H2O + Octadecanoyl-ACP => H+ + ACP + ocdca in the cytosol. fatty-acyl-ACP hydrolase (EC 3.1.2.14), no gene assigned.
- ATP + CoA + ocdca => PPi + H+ + AMP + strcoa in the cytosol. acyl-coenzyme A ligase (EC 6.2.1.2, 6.2.1.3), no gene assigned.
- ATP + CoA + Fatty acid (Iso-C16:1) <=> PPi + H+ + AMP + Iso-C16:1 CoA in the cytosol. fatty-acid--CoA ligase (Iso-C16:1) (EC 6.2.1.2, 6.2.1.3), no gene assigned.
- ATP + CoA + Fatty acid (Anteiso-C17:1) <=> PPi + H+ + AMP + Anteiso-C17:1 CoA in the cytosol. fatty-acid--CoA ligase (anteiso-C17:1) (EC 6.2.1.2, 6.2.1.3), no gene assigned.
- ATP + CoA + Fatty acid (Iso-C17:1) <=> PPi + H+ + AMP + Iso-C17:1 CoA in the cytosol. fatty-acid--CoA ligase (Iso-C17:1) (EC 6.2.1.2, 6.2.1.3), no gene assigned.
- ATP + CoA + fa1 => PPi + AMP + Iso-C14:0 CoA in the cytosol. fatty-acid--CoA ligase (Iso-C14:0) (EC 6.2.1.2, 6.2.1.3), no gene assigned.
- ATP + CoA + fa4 => PPi + AMP + Anteiso-C15:0 CoA in the cytosol. fatty-acid--CoA ligase (anteiso-C15:0) (EC 6.2.1.2, 6.2.1.3), no gene assigned.
- ATP + CoA + fa3 => PPi + AMP + Iso-C15:0 CoA in the cytosol. fatty-acid--CoA ligase (Iso-C15:0) (EC 6.2.1.2, 6.2.1.3), no gene assigned.
- ATP + CoA + fa6 => PPi + AMP + Iso-C16:0 CoA in the cytosol. fatty-acid--CoA ligase (Iso-C16:0) (EC 6.2.1.2, 6.2.1.3), no gene assigned.
- ATP + CoA + fa11 => PPi + AMP + Iso-C17:0 CoA in the cytosol. fatty-acid--CoA ligase (Iso-C17:0) (EC 6.2.1.2, 6.2.1.3), no gene assigned.
- ATP + CoA + Oleate => PPi + H+ + AMP + cis-octadec-9-enoyl-coa in the cytosol. acyl coa transferase (c18:1(c9)) (EC 6.2.1.2, 6.2.1.3), no gene assigned.
- 12 H+ + 8 NADPH + 4 Malonyl-acyl-carrierprotein- + Iso-C6:0 ACP => 4 H2O + 4 CO2 + 8 NADP + 4 ACP + Iso-C14:0 ACP in the cytosol. b-ketoacyl synthetase (Iso-C14:0) (EC 2.3.1.179, 2.3.1.41), encoded by AP019716_1_2529.
- 12 H+ + 8 NADPH + 4 Malonyl-acyl-carrierprotein- + Iso-C7:0 ACP => 4 H2O + 4 CO2 + 8 NADP + 4 ACP + iso-C15:0 ACP in the cytosol. b-ketoacyl synthetase (Iso-C15:0) (EC 2.3.1.179, 2.3.1.41), encoded by AP019716_1_2529.
- 15 H+ + 10 NADPH + 5 Malonyl-acyl-carrierprotein- + Fatty Acid (n-C5:0 ACP) => 5 H2O + 5 CO2 + 10 NADP + 5 ACP + pentadecanoyl-ACP (n-C15:0ACP) in the cytosol. b-ketoacyl synthetase (C15:0) (EC 2.3.1.179, 2.3.1.41), encoded by AP019716_1_2529.
- 15 H+ + 10 NADPH + 5 Malonyl-acyl-carrierprotein- + Iso-C6:0 ACP => 5 H2O + 5 CO2 + 10 NADP + 5 ACP + Iso-C16:0 ACP in the cytosol. b-ketoacyl synthetase (Iso-C16:0) (EC 2.3.1.179, 2.3.1.41), encoded by AP019716_1_2529.
- 18 H+ + 12 NADPH + 6 Malonyl-acyl-carrierprotein- + Fatty Acid (n-C5:0 ACP) => 6 H2O + 6 CO2 + 12 NADP + 6 ACP + heptadecanoyl-ACP (n-C17:0ACP) in the cytosol. b-ketoacyl synthetase (C17:0) (EC 2.3.1.179, 2.3.1.41), encoded by AP019716_1_2529.
- H2O + Stearoyl-[acyl-carrier protein] => H+ + ACP + ocdca in the cytosol. RXN-9548 (EC 3.1.2.14), no gene assigned.

Genes: AP019716_1_2527, AP019716_1_2530, AP019716_1_594, AP019716_1_2529, AP019716_1_2534, AP019716_1_2532, AP019716_1_2796, AP019716_1_314, AP019716_1_3256